SRR22360817_bin.11 (ParkinsonLab/Chicken_microbiome): 3-chlorocatechol degradation I (ortho)
Organism: an organism or community that the file does not name
3 reactions and 1 gene.
The model file names no subsystems; reactions are grouped by the subsystem or pathway that their identifiers have in BiGG, VMH, KEGG or MetaCyc, so a group may be only a fragment of its pathway.

1. 3-oxoadipate:NAD+ oxidoreductase (rxn02141_c0), EC 1.3.1.32
   H+ + NADH + Maleylacetate => NAD + 3-Oxoadipate  (cytosol)
   Genes: k141_10437_6814_5387

2. 3-oxoadipate:NADP+ oxidoreductase (rxn02142_c0), EC 1.3.1.32
   H+ + NADPH + Maleylacetate => NADP + 3-Oxoadipate  (cytosol)
   Genes: k141_10437_6814_5387

3. maleylacetate reductase (rxn16086_c0), EC 1.3.1.32
   H+ + NADH + 5-Methylmaleylacetate => NAD + 2-Methyl-3-oxoadipate  (cytosol)
   Genes: k141_10437_6814_5387